One subsystem of blankName (saracardoso/Metabolic_Models), a genome-scale metabolic model of Homo sapiens: 10 reactions and 3 genes.

- 4-hydroxyphenylpyruvate + H+ + NADH -> NAD+ + 4-hydroxyphenyllactate in the mitochondria. 3- (4-Hydroxyphenyl-)Lactate Formation, no gene assigned. PMID 11583838, 12232327.
- 4-hydroxyphenyllactate -> H2O + 4-coumarate in the mitochondria. 4-Hydroxycinnamate Formation, no gene assigned. PMID 11583838, 12232327.
- ATP + CoA + 4-coumarate -> AMP + PPi + 4-coumaroyl-CoA in the mitochondria. P-Coumaroyl Coenzyme A Formation (EC 6.2.1.12), no gene assigned. PMID 11583838, 12232327.
- CoA + H2O + NAD+ + 4-coumaroyl-CoA -> acetyl-CoA + H+ + NADH + 4-hydroxybenzoyl-CoA in the mitochondria. 4-Hydroxybenzoyl Coenzyme A Formation, no gene assigned. PMID 11583838, 12232327.
- H2O + 4-hydroxybenzoyl-CoA -> 4-hydroxybenzoate + CoA + H+ in the mitochondria. 4-Hydroxybenzoate Formation, no gene assigned. PMID 11583838, 12232327.
- 3-decaprenyl-4-hydroxybenzoate + H+ + NADH + O2 -> 3,4-dihydroxy-5-all-trans-decaprenylbenzoate + H2O + NAD+ in the mitochondria. Hydroxylation of 3-Decaprenyl-4-Hydroxybenzoate (NADH), no gene assigned. PMID 11051212.
- 2-methoxy-6-(all-trans-decaprenyl)phenol + O2 -> H2O + 2-Decaprenyl-6-Methoxy-1,4-Benzoquinone in the mitochondria. Ubiquinone Biosynthesis Monooxgenase Coq6, encoded by COQ6. PMID 11051212, 1965190, 7380842.
- SAM + 2-Decaprenyl-6-Methoxy-1,4-Benzoquinone -> H+ + SAH + 2-Decaprenyl-6-Methoxy-3-Methyl-1,4-Benzoquinone in the mitochondria. Ubiquinone Biosynthesis Methyltransferase Coq5, no gene assigned. PMID 10777520, 1965190, 7380842.
- H+ + NADPH + O2 + 2-Decaprenyl-6-Methoxy-3-Methyl-1,4-Benzoquinone -> H2O + NADP+ + 2-Decaprenyl-5-Hydroxy-6-Methoxy-3-Methyl-1,4-Benzoquinone in the mitochondria. Ubiquinone Biosynthesis Coq7 (EC 3.1.1.1), encoded by COQ7. PMID 11051212, 1965190, 7380842.
- SAM + 2-Decaprenyl-5-Hydroxy-6-Methoxy-3-Methyl-1,4-Benzoquinone -> H+ + SAH + ubiquinone in the mitochondria. Methyltransferase Coq3, encoded by COQ3. PMID 10777520, 11051212, 1965190, 7380842.

Subsystem: Ubiquinone synthesis